A KEGG organism pathway
Organism: Escherichia coli O55:H7 CB9615 (EPEC) (Prokaryotes > Bacteria > Enterobacteria > Escherichia)
Derived from the reference map by orthology, which does not show that the pathway is active here.

[Interactions and regulation (reference wiring, genes placed by orthology)]
- Key: -> activation, -| inhibition, => induced expression, =| repressed expression, --- binding, -+- dissociation, ..> indirect effect, -/- lost interaction, ... state change.
- eae -> tir
- nleB -| gapC/gapA

[Genes]
- G2583_2428: unknown protein encoded within prophage CP-933U [K23648]
- espG (G2583_4444): hypothetical protein [K12785]
- G2583_4419: hypothetical protein [K12788]
- espB (G2583_4409): Secreted protein EspB [K23650]
- G2583_4417: hypothetical protein [K12787]
- G2583_0344: Putative chaperone protein [K23653]
- ipgB (G2583_3204): Putative chaperone protein [K23653]
- eae (G2583_4414): Gamma intimin [K12790]
- tir (G2583_4416): Translocated intimin receptor Tir [K12784]
- G2583_2429: Tir-cytoskeleton coupling protein [K12789]
- gapC (G2583_1778): Glyceraldehyde-3-phosphate dehydrogenase C [K00134; EC 1.2.1.12]
- gapA (G2583_2226): Glyceraldehyde-3-phosphate dehydrogenase A [K00134; EC 1.2.1.12]
- nleE (G2583_3639): ST47 protein [K23654]
- nleH (G2583_0998): non-LEE-encoded type III effector H [K16042]
- nleH (G2583_1592): Non-LEE-encoded type III effector H [K16042]
- nleC (G2583_0996): Non-LEE encoded type III effector C [K23655]
- nleD (G2583_1000): hypothetical protein [K23656]
- nleB (G2583_0995): NleB [K23657]
- nleF (G2583_1593): hypothetical protein [K23658]
- sepZ (G2583_4426): SepZ [K23659]
- espF (G2583_4405): espF [K12786]
- escF (G2583_4407): Type III secretion apparatus needle protein [K03221]
- G2583_4427: hypothetical protein [K23661]
- G2583_pO550114: NleA6-1 protein [K16041]

[Compounds on the reference map, across all species]
Lipopolysaccharide; Phosphatidylethanolamine; 1-Acyl-sn-glycerol 3-phosphate

This pathway is Pathogenic Escherichia coli infection - Escherichia coli O55:H7 CB9615 (EPEC).
KEGG pathway eok05130
Class: Human Diseases > Infectious disease: bacterial

Enteropathogenic E. coli (EPEC) and enterohemorrhagic E. coli (EHEC) are closely related pathogenic strains of Escherichia coli. The hallmark of EPEC/EHEC infections is induction of attaching and effacing (A/E) lesions that damage intestinal epithelial cells. The capacity to form A/E lesions is encoded mainly by the locus of enterocyte effacement (LEE) pathogenicity island. Tir, Map, EspF, EspG are known LEE-encoded effector proteins secreted via the type III secretion system, which is also LEE-encoded, into the host cell. EPEC and EHEC Tir's link the extracellular bacterium to the cell cytoskeleton. Map and EspF are involved in mitochondrion membrane permeabilization. EspG interacts with tubulins and stimulates microtubule destabilization. LEE-encoded adhesin or intimin (Eae) is exported via the general secretory pathway to the periplasm, where it is inserted into the outer membrane. In addition to Tir, two potential host cell-carried intimin receptors, beta1 integrin (ITGB1) and nucleolin (NCL), have so far been identified. The distinguishing feature of EHEC is the elaboration of Shiga-like toxin (Stx). Stx cleaves ribosomal RNA, thereby disrupting protein synthesis and killing the intoxicated epithelial or endothelial cells.

[Modules complete in this genome]
- EHEC/EPEC pathogenicity signature, T3SS and effectors (M00542)

[Diseases]
- Enterohemorrhagic Escherichia coli (EHEC) infection (H00277)
- Enteropathogenic Escherichia coli (EPEC) infection (H00278)

[Related pathways]
- Flagellar assembly; Bacterial secretion system
